Vitamin B6 metabolism in an organism or community that the file does not name
Subsystem of C_reinhardtii_iCre1355_auto (ankueken/network_reduction_by_balanced_complexes), a genome-scale metabolic model of an organism or community that the file does not name. It holds 3 reactions.
The model file names no subsystems; reactions are grouped by the subsystem or pathway that their identifiers have in BiGG, VMH, KEGG or MetaCyc, so a group may be only a fragment of its pathway.

1. Pyridoxine:NADP+ 4-oxidoreductase (PYDXOR_f), EC 1.1.1.65
   H+ + Nicotinamide adenine dinucleotide phosphate - reduced + Pyridoxal => Nicotinamide adenine dinucleotide phosphate + Pyridoxine  (cytosol)

2. Pyridoxine oxidase (PYDXNO), EC 1.1.3.12, 1.4.3.5
   O2 + Pyridoxine => Hydrogen peroxide + Pyridoxal  (cytosol)

3. Pyridoxine:NADP+ 4-oxidoreductase (PYDXOR_b), EC 1.1.1.65
   Nicotinamide adenine dinucleotide phosphate + Pyridoxine => H+ + Nicotinamide adenine dinucleotide phosphate - reduced + Pyridoxal  (cytosol)